One subsystem of Citrobacter_youngae_Metacyc (JunGeng/Microbiota-D3), a genome-scale metabolic model of Citrobacter youngae: 3 reactions and 4 genes.

reaction | equation | compartment | EC | gene rule | PMID
NADP phosphatase;NADP+ phosphatase | NADP+ + H2O -> NAD+ + phosphate | system | 3.1.3.2, 3.1.3.1 | WP_124021485.1 | 11395461, 10760156
NAD(P) transhydrogenase;pyridine nucleotide transhydrogenase | NADH + NADP+ -> NAD+ + NADPH | system | 7.1.1.1 | pntB or WP_124021764.1 | -
NAD kinase;NAD(+) kinase | ATP + NAD+ -> ADP + NADP+ + H+ | system | 2.7.1.23 | nadK | -

Subsystem: NAD phosphorylation and dephosphorylation